Acetyl-CoA fermentation to Butyrate in Vibrio parahaemolyticus RIMD 2210633
Subsystem of Vibrio parahaemolyticus RIMD 2210633 SEED model (ModelSEED/ProjectNotebooks), a genome-scale metabolic model of Vibrio parahaemolyticus RIMD 2210633. It holds 3 reactions and 5 genes.

1. (S)-3-Hydroxybutanoyl-CoA:NAD+ oxidoreductase, EC 1.1.1.35
   NAD + (S)-3-Hydroxybutyryl-CoA ⇌ NADH + H+ + Acetoacetyl-CoA  (cytosol)
   Genes: (peg.2208 and peg.3704) or (peg.2208 and peg.4199) or (peg.30 and peg.3704) or (peg.30 and peg.4199)

2. (R)-3-Hydroxybutanoyl-CoA:NADP+ oxidoreductase, EC 1.1.1.36
   NADP + (R)-3-Hydroxybutanoyl-CoA ⇌ NADPH + H+ + Acetoacetyl-CoA  (cytosol)
   Genes: peg.4285

3. (S)-3-Hydroxybutanoyl-CoA 3-epimerase, EC 5.1.2.3
   (S)-3-Hydroxybutyryl-CoA ⇌ (R)-3-Hydroxybutanoyl-CoA  (cytosol)
   Genes: (peg.2208) or (peg.30)